One subsystem of Lactobacillus helveticus strain D76 (Tjmoutinho/Lactobacillus), a genome-scale metabolic model of Lactobacillus helveticus: 3 reactions and 1 gene.
The model file names no subsystems; reactions are grouped by the subsystem or pathway that their identifiers have in BiGG, VMH, KEGG or MetaCyc, so a group may be only a fragment of its pathway.

reaction | equation | compartment | EC | gene rule | PMID
rxn07875 | H2O + NAD + Geranial <=> NADH + 2 H+ + Geranic acid | cytosol | 1.2.1.-, 1.2.1.86 | 1587__SBML_DOT*SBML_DOT__peg_._217 | -
rxn07876 | H2O + NAD + (R)-(+)-Citronellal <=> NADH + 2 H+ + Citronellate | cytosol | 1.2.1.- | 1587__SBML_DOT*SBML_DOT__peg_._217 | -
rxn07885 | H2O + NAD + (S)-(-)-Citronellal <=> NADH + 2 H+ + Citronellate | cytosol | 1.2.1.- | 1587__SBML_DOT*SBML_DOT__peg_._217 | -

Subsystem: Geraniol degradation